Reactions with no subsystem in Streptococcus thermophilus (strain CNRZ 1066) (part 2 of 3)
Subsystem of Path2Models BMID000000140501, a genome-scale metabolic model of Streptococcus thermophilus (strain CNRZ 1066). It holds 459 reactions and 236 genes.

reaction | equation | compartment | EC | gene rule | PMID
MNXR61938_i | DNA + NAD(+) + (deoxynucleotides)(m) <=> AMP + beta-nicotinamide D-ribonucleotide + (deoxynucleotides)(m) | intracellular | 6.5.1.2 | MetaCyc_GHWB_1538_MONOMER | -
MNXR61647_i | H2O + DNA <=> a 5'-phospho terminated DNA + a 3'-hydroxy terminated DNA | intracellular | 3.1.21.7 | MetaCyc_GHWB_758_MONOMER or MetaCyc_GHWB_1773_MONOMER | -
MNXR36914_i | DNA + 2,6-diamino-5-formamido-4-hydroxypyrimidine <=> a DNA containing ring-opened 7-methylguanine + H2O | intracellular | 3.2.2.23 | MetaCyc_GHWB_666_MONOMER | -
MNXR61655_i | H2O + a RNA-DNA hybrid <=> DNA + a nucleoside monophosphate | intracellular | 3.1.26.4 | MetaCyc_GHWB_932_MONOMER or MetaCyc_GHWB_1738_MONOMER | -
MNXR61637_i | H2O + single-stranded DNA <=> a single-stranded oligodeoxyribonucleotide + a nucleoside monophosphate | intracellular | 3.1.11.6 | MetaCyc_GHWB_1213_MONOMER or MetaCyc_GHWB_1214_MONOMER | -
MNXR36394_i: 5'-ribonucleotide phosphohydrolase | H2O + a nucleoside monophosphate <=> ribonucleoside + phosphate | intracellular | 3.1.3.31, 3.1.3.5 | MetaCyc_GHWB_1008_MONOMER | -
MNXR38001_i | a tRNA precursor with a 5' extension and a short 3' extension <=> a tRNA precursor with a 5' extension + a nucleoside monophosphate | intracellular | 3.1.13.5 | - | -
MNXR24308_i | a tRNA precursor with a 5' extension <=> a single-stranded RNA + an uncharged tRNA | intracellular | 3.1.26.5 | MetaCyc_GHWB_1788_MONOMER | -
MNXR19663_i | RNase III mRNA processing substrate <=> RNase III processing product mRNA + 2 a single-stranded RNA | intracellular | 3.1.26.3 | MetaCyc_GHWB_1290_MONOMER | -
MNXR19665_i | a tRNA precursor with a 5' extension and a short 3' extension <=> a single-stranded RNA + a tRNA precursor with a short 3' extension | intracellular | 3.1.26.5 | MetaCyc_GHWB_1788_MONOMER | -
MNXR38002_i | a tRNA precursor with a short 3' extension <=> an uncharged tRNA + a nucleoside monophosphate | intracellular | 3.1.13.5 | - | -
MNXR38000_i | ribonucleoside diphosphate + an uncharged tRNA <=> a tRNA precursor with a short 3' extension + phosphate | intracellular | 2.7.7.56 | - | -
MNXR37944_i | a tRNA precursor with a 5' extension and a long 3' trailer <=> a tRNA precursor with a 5' extension + a nucleoside monophosphate | intracellular | 3.1.13.1 | MetaCyc_GHWB_671_MONOMER | -
MNXR37999_i | ribonucleoside diphosphate + a tRNA precursor with a 5' extension <=> a tRNA precursor with a 5' extension and a short 3' extension + phosphate | intracellular | 2.7.7.56 | - | -
MNXR24313_i | a polycistronic tRNA precursor <=> a tRNA precursor with a 5' extension and a short 3' extension + a polycistronic tRNA precursor | intracellular | 3.1.26.12 | - | -
MNXR37998_i | a tRNA precursor with a 5' extension and a long 3' trailer <=> a tRNA precursor with a 5' extension and a short 3' extension + a nucleoside monophosphate | intracellular | 3.1.13.1 | MetaCyc_GHWB_116_MONOMER | -
MNXR24306_i | a polycistronic tRNA precursor <=> a polycistronic tRNA precursor + a tRNA precursor with a 5' extension and a long 3' trailer | intracellular | 3.1.26.12 | - | -
MNXR63945_i | H(+) + diphosphate(3-) + GTP <=> H(+) + guanosine 3'-diphosphate 5'-triphosphate + H2O | intracellular | 3.1.7.2 | MetaCyc_GHWB_196_MONOMER | -
MNXR63932_i | H(+) + a 1,2-diacylglycerol-3-phosphate + CTP(3-) <=> diphosphate(3-) + a CDP-2,3,4-saturated-diacylglycerol | intracellular | 2.7.7.41 | MetaCyc_GHWB_249_MONOMER | -
MNXR20784_i | H(+) + canavaninosuccinate + diphosphate(3-) + AMP <=> O-ureidohomoserine + ATP + L-aspartate(1-) | intracellular | 6.3.4.5 | MetaCyc_GHWB_1790_MONOMER | -
MNXR23556_i | carbamoyl phosphate(2-) + L-canaline <=> O-ureidohomoserine + phosphate | intracellular | 2.1.3.- | MetaCyc_GHWB_649_MONOMER | -
MNXR36924_i | an L-amino acid + L-aspartate(1-) <=> a dipetide with aspartate at N-terminal + H2O | intracellular | 3.4.13.21 | MetaCyc_GHWB_675_MONOMER or MetaCyc_GHWB_1125_MONOMER | -
MNXR55232_i | 2-Amino-4-hydroxy-6-hydroxymethyl-7,8-dihydropteridine diphosphate + 4-(β-D-ribofuranosyl)aminobenzene-5'-phosphate <=> 2 H(+) + diphosphate(3-) + 7,8-H2pterin-6-yl-methyl-4-(β-D-ribofuranosyl)aminobenzene 5'-phosphate | intracellular | - | MetaCyc_GHWB_1527_MONOMER | -
MNXR9934_i | H2O + 8-oxo-GTP <=> H(+) + diphosphate(3-) + 8-oxo-GMP | intracellular | 3.5.4.25, 3.6.1.-, 3.6.1.19, 3.6.1.55, 3.6.1.56 | - | -
MNXR4373_i: diphosphate phosphohydrolase | H(+) + 2 phosphate <=> diphosphate(3-) + H2O | intracellular | 3.6.1.1 | MetaCyc_GHWB_422_MONOMER | -
MNXR63935_i | Dimethylallyl diphosphate + polynucleotide <=> diphosphate(3-) + a tRNA containing N6-dimethylallyladenosine | intracellular | 2.5.1.75 | MetaCyc_GHWB_1173_MONOMER | -
MNXR20176_i | a biotinylated [BCCP monomer] + diphosphate(3-) + AMP <=> a [biotin-carboxyl-carrier protein monomer] + ATP + biotin | intracellular | 6.3.4.15 | MetaCyc_GHWB_1170_MONOMER | -
MNXR57617_i: 8-oxo-dGTP diphosphohydrolase | H(+) + H2O + 8-oxo-dGTP <=> 2 H(+) + diphosphate(3-) + 8-oxo-dGMP | intracellular | 3.6.1.55 | MetaCyc_GHWB_1141_MONOMER | -
MNXR24114_i | H(+) + an apo glycine-cleavage complex H protein + lipoate + ATP <=> diphosphate(3-) + AMP + a [glycine-cleavage complex H protein] N6-lipoyl-L-lysine | intracellular | 2.7.7.63 | MetaCyc_GHWB_1037_MONOMER | -
MNXR62752_i | a [lipoyl-carrier protein] N6-lipoyl-L-lysine + glycine cleavage system lipoyl carrier <=> a [glycine-cleavage complex H protein] N6-lipoyl-L-lysine + lipoylprotein | intracellular | 2.3.1.200 | - | -
MNXR20389_i | glycine + a [glycine-cleavage complex H protein] N6-lipoyl-L-lysine <=> a [glycine-cleavage complex H protein] N6-aminomethyldihydrolipoyl-L-lysine + CO(2) | intracellular | 1.4.4.2 | - | -
MNXR63792_i | H(+) + a butyryl-[acp] + malonyl-CoA <=> CoA + CO(2) + a 3-oxo-hexanoyl-[acp] | intracellular | 2.3.1.41 | MetaCyc_GHWB_432_MONOMER or MetaCyc_GHWB_437_MONOMER | -
MNXR37880_i | CO(2) + a 3-oxo-hexanoyl-[acp] + holo-[acyl-carrier protein] <=> a butyryl-[acp] + a malonyl-[acp] | intracellular | 2.3.1.41 | MetaCyc_GHWB_432_MONOMER or MetaCyc_GHWB_437_MONOMER | -
MNXR23948_i | H(+) + NADH(2-) + a crotonyl-[acp] <=> a butyryl-[acp] + NAD(+) | intracellular | 1.3.1.9 | - | -
MNXR5767_i | H(+) + NADH(2-) + oxalatosuccinate(3-) <=> D-threo-isocitrate(3-) + NAD(+) | intracellular | 1.1.1.-, 1.1.1.41 | MetaCyc_GHWB_1261_MONOMER | -
MNXR3068_i | D-threo-isocitrate(3-) + NAD(+) <=> NADH(2-) + CO(2) + 2-oxoglutarate | intracellular | 1.1.1.286, 1.1.1.41 | MetaCyc_GHWB_1261_MONOMER | -
MNXR22886_i | H(+) + 3-methyl-2-oxobutanoate <=> CO(2) + isobutyraldehyde | intracellular | 4.1.1.72 | MetaCyc_GHWB_1848_MONOMER | -
MNXR22890_i | H(+) + NADH(2-) + isobutyraldehyde <=> isobutanol + NAD(+) | intracellular | 1.1.1.1 | MetaCyc_GHWB_918_MONOMER or MetaCyc_GHWB_919_MONOMER or MetaCyc_GHWB_920_MONOMER or MetaCyc_GHWB_969_MONOMER | -
MNXR22918_i | H(+) + NADH(2-) + an [apo BCAA dehydrogenase E2 protein] N6-lipoyl-L-lysine <=> an [apo BCAA dehydrogenase E2 protein] N6-dihydrolipoyl-L-lysine + NAD(+) | intracellular | 1.8.1.4 | - | -
MNXR37192_i | 2-methylbutanoyl-CoA + an [apo BCAA dehydrogenase E2 protein] N6-dihydrolipoyl-L-lysine <=> [lipoamide acyltransferase] N6-S-[2-methylbutanoyl]dihydrolipoyl-L-lysine + CoA | intracellular | 2.3.1.168 | - | -
MNXR20554_i | (S)-3-methyl-2-oxovalerate + an [apo BCAA dehydrogenase E2 protein] N6-lipoyl-L-lysine <=> [lipoamide acyltransferase] N6-S-[2-methylbutanoyl]dihydrolipoyl-L-lysine + CO(2) | intracellular | 1.2.4.4 | MetaCyc_GHWB_1076_MONOMER | -
MNXR64033_i | a cis-delta7-C26:1-[acp] + a malonyl-[acp] <=> a cis-delta9-3-oxo-C28:1-[acp] + CO(2) + holo-[acyl-carrier protein] | intracellular | 2.3.1.41 | MetaCyc_GHWB_432_MONOMER or MetaCyc_GHWB_437_MONOMER | -
MNXR37413_i | a 3-oxo-pimelyl-[acp] methyl ester + CO(2) + holo-[acyl-carrier protein] <=> a glutaryl-[acp] methyl ester + a malonyl-[acp] | intracellular | 2.3.1.41 | MetaCyc_GHWB_432_MONOMER or MetaCyc_GHWB_437_MONOMER | -
MNXR64084_i | a cis-delta15-C34:1-[acp] + a malonyl-[acp] <=> a cis-delta17-3-oxo-C36:1-[acp] + CO(2) + holo-[acyl-carrier protein] | intracellular | 2.3.1.41 | MetaCyc_GHWB_432_MONOMER or MetaCyc_GHWB_437_MONOMER | -
MNXR36837_i | CO(2) + a 3-oxoacyl-[acp] + holo-[acyl-carrier protein] <=> a 2,3,4-saturated fatty acyl-[acp] + a malonyl-[acp] | intracellular | 2.3.1.41 | MetaCyc_GHWB_432_MONOMER or MetaCyc_GHWB_437_MONOMER | -
MNXR63931_i | a 1,2-diacylglycerol-3-phosphate + holo-[acyl-carrier protein] <=> 1-acyl-sn-glycerol 3-phosphate + a 2,3,4-saturated fatty acyl-[acp] | intracellular | 2.3.1.51 | - | -
MNXR61131_i: acyl-ACP:1-acyl-sn-glycerol-3-phosphate 2-O-acyltransferase | a 1,2-diacylglycerol-3-phosphate + holo-[acyl-carrier protein] <=> 1-acyl-sn-glycerol 3-phosphate + acyl-[acyl-carrier protein] | intracellular | 2.3.1.51 | MetaCyc_GHWB_1547_MONOMER | -
MNXR61130_i: acyl-ACP:sn-glycerol-3-phosphate 1-O-acyltransferase | sn-glycerol 3-phosphate(2-) + acyl-[acyl-carrier protein] <=> 1-acyl-sn-glycerol 3-phosphate + holo-[acyl-carrier protein] | intracellular | 2.3.1.15 | MetaCyc_GHWB_48_MONOMER or MetaCyc_GHWB_630_MONOMER | -
MNXR64009_i | a cis-delta17-C36:1-[acp] + a malonyl-[acp] <=> a cis-delta19-3-oxo-C38:1-[acp] + CO(2) + holo-[acyl-carrier protein] | intracellular | 2.3.1.41 | MetaCyc_GHWB_432_MONOMER or MetaCyc_GHWB_437_MONOMER | -
MNXR64020_i | a cis-delta11-3-oxo-C30:1-[acp] + CO(2) + holo-[acyl-carrier protein] <=> a cis-delta9-C28:1-[acp] + a malonyl-[acp] | intracellular | 2.3.1.41 | MetaCyc_GHWB_432_MONOMER or MetaCyc_GHWB_437_MONOMER | -
MNXR64045_i | a cis-delta5-C24:1-[acp] + a malonyl-[acp] <=> a cis-delta7-3-oxo-C26:1-[acp] + CO(2) + holo-[acyl-carrier protein] | intracellular | 2.3.1.41 | MetaCyc_GHWB_432_MONOMER or MetaCyc_GHWB_437_MONOMER | -
MNXR37885_i | CO(2) + a 3-oxo-palmitoyl-[acp] + holo-[acyl-carrier protein] <=> a myristoyl-[acp] + a malonyl-[acp] | intracellular | 2.3.1.41 | - | -
MNXR63797_i | H(+) + a myristoyl-[acp] + malonyl-CoA <=> CoA + CO(2) + a 3-oxo-palmitoyl-[acp] | intracellular | 2.3.1.41 | MetaCyc_GHWB_432_MONOMER or MetaCyc_GHWB_437_MONOMER | -
MNXR64034_i | a cis-delta11-C30:1-[acp] + a malonyl-[acp] <=> a cis-delta13-3-oxo-C32:1-[acp] + CO(2) + holo-[acyl-carrier protein] | intracellular | 2.3.1.41 | MetaCyc_GHWB_432_MONOMER or MetaCyc_GHWB_437_MONOMER | -
MNXR64047_i | a cis-delta13-C32:1-[acp] + a malonyl-[acp] <=> a cis-delta15-3-oxo-C34:1-[acp] + CO(2) + holo-[acyl-carrier protein] | intracellular | 2.3.1.41 | MetaCyc_GHWB_432_MONOMER or MetaCyc_GHWB_437_MONOMER | -
MNXR64038_i | a cis-docos-3-enoyl-[acp] + a malonyl-[acp] <=> a cis-delta5-3-oxo-C24:1-[acp] + CO(2) + holo-[acyl-carrier protein] | intracellular | 2.3.1.41 | MetaCyc_GHWB_432_MONOMER or MetaCyc_GHWB_437_MONOMER | -
MNXR61508_i | CO(2) + a 3-oxoacyl-[acp] + holo-[acyl-carrier protein] <=> a malonyl-[acp] + acyl-[acyl-carrier protein] | intracellular | 2.3.1.41 | MetaCyc_GHWB_432_MONOMER or MetaCyc_GHWB_437_MONOMER | -
MNXR47463_i | CO(2) + an acetoacetyl-[acp] + holo-[acyl-carrier protein] <=> acetyl-[acyl-carrier protein] + a malonyl-[acp] | intracellular | 2.3.1.41 | - | -
MNXR37931_i | a cis-Δ3-decenoyl-[acp] + a malonyl-[acp] <=> a 3-oxo-cis-Δ5-dodecenoyl-[acp] + CO(2) + holo-[acyl-carrier protein] | intracellular | - | - | -
MNXR37889_i | petroselinate + holo-[acyl-carrier protein] <=> a petroselinoyl-[acp] + H2O | intracellular | 3.1.2.14 | - | -
MNXR37790_i | a 3-oxo-petroslinoyl-[acp] + CO(2) + holo-[acyl-carrier protein] <=> a Δ4-hexadecenoyl-[acp] + a malonyl-[acp] | intracellular | - | - | -
MNXR62388_i | a 3-oxo-glutaryl-[acp] methyl ester + CoA + CO(2) <=> a malonyl-[acp] + malonyl-CoA methyl ester | intracellular | 2.3.1.180 | - | -
MNXR36854_i | H2O + an oleoyl-[acp] <=> oleate + holo-[acyl-carrier protein] | intracellular | 3.1.2.14 | - | -
MNXR38007_i | 1-palmitoyl-sn-glycerol 3-phosphate + a palmitoyl-[acp] <=> dipalmitoyl phosphatidate + holo-[acyl-carrier protein] | intracellular | 2.3.1.51 | - | -
MNXR63417_i | H2O + acyl-[acyl-carrier protein] <=> fatty acid anion + holo-[acyl-carrier protein] | intracellular | 3.1.2.14 | MetaCyc_GHWB_1231_MONOMER | -
MNXR6741_i: Acyl phosphate phosphohydrolase | H(+) + fatty acid anion + phosphate <=> acyl monophosphate + H2O | intracellular | 3.6.1.7 | MetaCyc_GHWB_296_MONOMER | -
MNXR10704_i: Acyl-CoA hydrolase | H2O + acyl-CoA <=> H(+) + CoA + fatty acid anion | intracellular | 3.1.2.18, 3.1.2.19, 3.1.2.20 | MetaCyc_GHWB_275_MONOMER or MetaCyc_GHWB_276_MONOMER | -
MNXR61872_i | H2O + an N-acylated aliphatic-L-amino acid <=> fatty acid anion + an aliphatic L-amino acid | intracellular | 3.5.1.14 | MetaCyc_GHWB_179_MONOMER or MetaCyc_GHWB_597_MONOMER or MetaCyc_GHWB_1345_MONOMER or MetaCyc_GHWB_1813_MONOMER | -
MNXR35946_i: Monocarboxylic acid amide amidohydrolase | H2O + monocarboxylic acid amide <=> H(+) + NH4(+) + fatty acid anion | intracellular | 3.5.1.4 | MetaCyc_GHWB_998_MONOMER or MetaCyc_GHWB_1002_MONOMER | -
MNXR24226_i | H(+) + NH4(+) <=> NH4(+) | intracellular | - | - | -
MNXR63351_i | 2 H(+) + H2O + dioxygen + 4-Imidazolone-5-propanoate <=> NH4(+) + formate + 4-oxoglutaramate | intracellular | - | - | -
MNXR22864_i | H2O + formyl-isoglutamine <=> formate + L-isoglutamine | intracellular | - | - | -
MNXR55423_i: R09094 | H(+) + formate <=> CO(2) + H2 | intracellular | - | - | -
MNXR63793_i | H(+) + a hexanoyl-[acp] + malonyl-CoA <=> CoA + CO(2) + a 3-oxo-octanoyl-[acp] | intracellular | 2.3.1.41 | MetaCyc_GHWB_432_MONOMER or MetaCyc_GHWB_437_MONOMER | -
MNXR731_i: R03758 | 2 H(+) + L-2-amino-3-oxobutanoate <=> ammonioacetone + CO(2) | intracellular | 1.1.1.103 | - | -
MNXR32040_i: (S)-3-methyl-2-oxopentanoate:NAD+ 2-oxidoreductase (CoA-methylbutanoylating) | CoA + (S)-3-methyl-2-oxovalerate + NAD(+) <=> NADH(2-) + CO(2) + 2-methylbutanoyl-CoA | intracellular | 1.2.1.-, 1.2.1.25 | MetaCyc_GHWB_1077_MONOMER | -
MNXR36760_i | an oxidized electron-transfer flavoprotein + 2-methylbutanoyl-CoA <=> a reduced electron-transfer flavoprotein + 2-methylbut-2-enoyl-CoA | intracellular | 1.3.8.5 | - | -
MNXR64201_i | H2O + 2-methylbut-2-enoyl-CoA <=> 2-methyl-3-hydroxybutyryl-CoA | intracellular | 4.2.1.17 | MetaCyc_GHWB_430_MONOMER | -
MNXR61443_i | H(+) + NADH(2-) + 2-methylacetoacetyl-CoA(4-) <=> 2-methyl-3-hydroxybutyryl-CoA + NAD(+) | intracellular | 1.1.1.178 | MetaCyc_GHWB_436_MONOMER | -
MNXR3956_i: 3-methyl-2-oxobutanoate:NAD+ oxidoreductase (CoA-mehtylpropanoylating) | CoA + 3-methyl-2-oxobutanoate + NAD(+) <=> NADH(2-) + CO(2) + isobutyryl-CoA | intracellular | 1.2.1.25 | MetaCyc_GHWB_1077_MONOMER | -
MNXR61463_i | H(+) + 3-methyl-2-oxobutanoate + an [apo BCAA dehydrogenase E2 protein] N6-lipoyl-L-lysine <=> an [apo BCAA dehydrogenase E2 protein] N6-S-[2-methylpropanoyl]dihydrolipoyl-L-lysine + CO(2) | intracellular | 1.2.4.4 | - | -
MNXR19382_i | isobutyryl-CoA + an [apo BCAA dehydrogenase E2 protein] N6-dihydrolipoyl-L-lysine <=> an [apo BCAA dehydrogenase E2 protein] N6-S-[2-methylpropanoyl]dihydrolipoyl-L-lysine + CoA | intracellular | 2.3.1.168 | - | -
MNXR63219_i | H(+) + a 2(R)-hydroperoxy fatty acid <=> CO(2) + H2O + fatty aldehyde | intracellular | - | - | -
MNXR24112_i | H(+) + pyruvate + a [pyruvate dehydrogenase E2 protein] N6-lipoyl-L-lysine <=> CO(2) + a [pyruvate dehydrogenase E2 protein] N6-S-acetyldihydrolipoyl-L-lysine | intracellular | 1.2.4.1 | - | -
MNXR62612_i | Thiamine diphosphate + a [pyruvate dehydrogenase E2 protein] N6-S-acetyldihydrolipoyl-L-lysine <=> a [pyruvate dehydrogenase E2 protein] N6-lipoyl-L-lysine + 2-Hydroxyethyl-ThPP | intracellular | - | - | -
MNXR24110_i | H(+) + NADH(2-) + a [pyruvate dehydrogenase E2 protein] N6-lipoyl-L-lysine <=> a [pyruvate dehydrogenase E2 protein] N6-dihydrolipoyl-L-lysine + NAD(+) | intracellular | 1.8.1.4 | - | -
MNXR24111_i | CoA + a [pyruvate dehydrogenase E2 protein] N6-S-acetyldihydrolipoyl-L-lysine <=> a [pyruvate dehydrogenase E2 protein] N6-dihydrolipoyl-L-lysine + acetyl-CoA(4-) | intracellular | 2.3.1.12 | - | -
MNXR63000_i | H(+) + CoA + H2O + N-acetylglutaminylglutamine <=> acetyl-CoA(4-) + 2 L-glutamine zwitterion | intracellular | - | - | -
MNXR8812_i: acetyl-CoA:phosphinothricin N-acetyltransferase | H(+) + CoA + N-acetylphosphinatothricinate(2-) <=> acetyl-CoA(4-) + phosphinothricin(1-) | intracellular | 2.3.1.183 | MetaCyc_GHWB_1294_MONOMER | -
MNXR62028_i | CoA + 2-methylacetoacetyl-CoA(4-) <=> acetyl-CoA(4-) + propanoyl-CoA | intracellular | 2.3.1.9 | - | -
MNXR61851_i | CoA + acetoacetyl-CoA <=> 2 acetyl-CoA(4-) | intracellular | 2.3.1.9 | - | -
MNXR63950_i | CoA + 3-oxo-5,6-dehydrosuberyl-CoA <=> acetyl-CoA(4-) + 2,3-dehydroadipyl-CoA | intracellular | 2.3.1.16, 2.3.1.n11 | - | -
MNXR63951_i | H2O + 2,3-dehydroadipyl-CoA <=> 3-hydroxyadipyl-CoA | intracellular | 4.2.1.17 | MetaCyc_GHWB_430_MONOMER | -
MNXR63213_i | CoA + 3-oxoadipyl-CoA(5-) <=> acetyl-CoA(4-) + succinyl-CoA | intracellular | 2.3.1.174 | - | -
MNXR64196_i | H2O + (S)-2,3,4,5-tetrahydrodipicolinate(2-) + succinyl-CoA <=> CoA + L-2-succinylamino-6-oxoheptanedioate(3-) | intracellular | 2.3.1.117 | MetaCyc_GHWB_1814_MONOMER | -
MNXR61980_i | CoA + O-succinyl-L-homoserinate(1-) <=> L-homoserine zwitterion + succinyl-CoA | intracellular | 2.3.1.46 | MetaCyc_GHWB_1218_MONOMER | -
MNXR9077_i: acetyl-CoA:acetoin O-acetyltransferase | H(+) + NADH(2-) + acetyl-CoA(4-) + acetaldehyde <=> CoA + acetoin + NAD(+) | intracellular | 2.3.1.190 | MetaCyc_GHWB_1075_MONOMER or MetaCyc_GHWB_1077_MONOMER or MetaCyc_GHWB_1078_MONOMER | -
MNXR26379_i | 2 H(+) + NADH(2-) + urate <=> 9H-xanthine + H2O + NAD(+) | intracellular | 1.17.1.4 | - | -
MNXR22914_i | H(+) + NADH(2-) + 3-methylthiopropanal <=> 3-methylthiopropanol + NAD(+) | intracellular | 1.1.1.1 | MetaCyc_GHWB_918_MONOMER or MetaCyc_GHWB_919_MONOMER or MetaCyc_GHWB_920_MONOMER or MetaCyc_GHWB_969_MONOMER | -
MNXR8926_i: Secondary_alcohol:NAD+ oxidoreductase | H(+) + NADH(2-) + ketone <=> a secondary alcohol + NAD(+) | intracellular | 1.1.1.1, 1.1.1.- | MetaCyc_GHWB_918_MONOMER or MetaCyc_GHWB_919_MONOMER or MetaCyc_GHWB_920_MONOMER or MetaCyc_GHWB_969_MONOMER | -
MNXR21100_i | H(+) + NADH(2-) + 3-methoxy-4-hydroxyphenylglycolaldehyde <=> 3-methoxy-4-hydroxyphenylglycol + NAD(+) | intracellular | 1.1.1.1 | MetaCyc_GHWB_918_MONOMER or MetaCyc_GHWB_919_MONOMER or MetaCyc_GHWB_920_MONOMER or MetaCyc_GHWB_969_MONOMER | -
RXN66-478 | phytol + NAD(+) <=> phytenal: C20H38O + NADH(2-) + H(+) | intracellular | - | MetaCyc_GHWB_918_MONOMER or MetaCyc_GHWB_919_MONOMER or MetaCyc_GHWB_920_MONOMER or MetaCyc_GHWB_969_MONOMER | -
MNXR22348_i | NADH(2-) + H2O <=> (6S)-6beta-hydroxy-1,4,5,6-tetrahydronicotinamide adenine dinucleotide | intracellular | - | - | -
MNXR22349_i | NADH(2-) + H2O <=> (6R)-6beta-hydroxy-1,4,5,6-tetrahydronicotinamide adenine dinucleotide | intracellular | - | - | -
MNXR16261_i: 3-Methylbutanol:NAD(P) oxidoreductase | H(+) + NADH(2-) + 3-methylbutanal <=> isoamylol + NAD(+) | intracellular | 1.1.1.1, 1.1.1.265 | MetaCyc_GHWB_918_MONOMER or MetaCyc_GHWB_919_MONOMER or MetaCyc_GHWB_920_MONOMER or MetaCyc_GHWB_969_MONOMER | -
MNXR22689_i | H(+) + NADH(2-) + 3-indoleglycolaldehyde <=> NAD(+) + indole-3-glycol | intracellular | 1.1.1.1 | MetaCyc_GHWB_918_MONOMER or MetaCyc_GHWB_919_MONOMER or MetaCyc_GHWB_920_MONOMER or MetaCyc_GHWB_969_MONOMER | -
MNXR22908_i | H(+) + NADH(2-) + 2-methylbutanal <=> 2-methylbutan-1-ol + NAD(+) | intracellular | 1.1.1.1 | MetaCyc_GHWB_918_MONOMER or MetaCyc_GHWB_919_MONOMER or MetaCyc_GHWB_920_MONOMER or MetaCyc_GHWB_969_MONOMER | -
MNXR21032_i | H(+) + NADH(2-) + (5-hydroxyindol-3-yl)acetaldehyde <=> NAD(+) + 5-hydroxytryptophol | intracellular | 1.1.1.1 | MetaCyc_GHWB_918_MONOMER or MetaCyc_GHWB_919_MONOMER or MetaCyc_GHWB_920_MONOMER or MetaCyc_GHWB_969_MONOMER | -
MNXR8037_i: fluoroacetaldehyde:NAD+ oxidoreductase | H2O + fluoroacetaldehyde + NAD(+) <=> 2 H(+) + NADH(2-) + fluoroacetate | intracellular | 1.2.1.69 | - | -
MNXR20330_i | H(+) + NADH(2-) + a trans-2-enoyl-[acyl-carrier protein] <=> a 2,3,4-saturated fatty acyl-[acp] + NAD(+) | intracellular | 1.3.1.9 | - | -
MNXR20331_i | H(+) + a trans-2-enoyl-[acyl-carrier protein] + NADPH <=> NADP(+) + a 2,3,4-saturated fatty acyl-[acp] | intracellular | 1.3.1.10 | - | -
MNXR2261_i: reduced-riboflavin:NADP+ oxidoreductase | 2 H(+) + riboflavin + NADPH <=> H(+) + reduced riboflavin + NADP(+) | intracellular | 1.5.1.30, 1.5.1.41 | MetaCyc_GHWB_1147_MONOMER | -
MNXR14636_i: primary_alcohol:NADP+ oxidoreductase | H(+) + aldehyde + NADPH <=> NADP(+) + a primary alcohol | intracellular | 1.1.1.2, 1.1.1.71 | MetaCyc_GHWB_918_MONOMER or MetaCyc_GHWB_919_MONOMER or MetaCyc_GHWB_920_MONOMER or MetaCyc_GHWB_969_MONOMER | -
MNXR63926_i | thioredoxin + alkyl hydroperoxide <=> thioredoxin disulfide + H2O + a primary alcohol | intracellular | 1.11.1.15 | MetaCyc_GHWB_1019_MONOMER | -
MNXR37387_i | a primary alcohol + 2 an oxidized cytochrome c550 <=> aldehyde + 2 a reduced cytochrome c550 | intracellular | 1.1.2.8 | MetaCyc_GHWB_918_MONOMER or MetaCyc_GHWB_919_MONOMER or MetaCyc_GHWB_920_MONOMER or MetaCyc_GHWB_969_MONOMER | -
MNXR37389_i: alcohol:azurin oxidoreductase | a primary alcohol + an oxidized azurin <=> aldehyde + a reduced azurin | intracellular | 1.1.9.1 | MetaCyc_GHWB_918_MONOMER or MetaCyc_GHWB_919_MONOMER or MetaCyc_GHWB_920_MONOMER or MetaCyc_GHWB_969_MONOMER | -
MNXR37386_i | 2 an oxidized cytochrome cL + a primary alcohol <=> 2 a reduced cytochrome cL + aldehyde | intracellular | 1.1.2.7 | MetaCyc_GHWB_918_MONOMER or MetaCyc_GHWB_919_MONOMER or MetaCyc_GHWB_920_MONOMER or MetaCyc_GHWB_969_MONOMER | -
MNXR63596_i | thioredoxin + a protein-L-methionine-(S)-S-oxide <=> thioredoxin disulfide + H2O + L-methionine zwitterion | intracellular | 1.8.4.11 | MetaCyc_GHWB_1334_MONOMER or MetaCyc_GHWB_1617_MONOMER | -
MNXR61744_i | H2O + a protein with N-terminal methionine <=> L-methionine zwitterion + a peptide | intracellular | 3.4.11.18 | MetaCyc_GHWB_1541_MONOMER | -
MNXR61783_i | oligopeptide <=> a peptide | intracellular | 3.4.21.83, 3.4.24.16, 3.4.24.70 | MetaCyc_GHWB_501_MONOMER or MetaCyc_GHWB_717_MONOMER or MetaCyc_GHWB_1632_MONOMER or MetaCyc_GHWB_1986_MONOMER | -
MNXR61742_i | protein polypeptide chain <=> a peptide | intracellular | 3.4.11.15, 3.4.11.20, 3.4.11.21, 3.4.11.3, 3.4.11.6, 3.4.18.1, 3.4.21.-, 3.4.21.1, 3.4.21.10, 3.4.21.100, 3.4.21.102, 3.4.21.103, 3.4.21.106, 3.4.21.107, 3.4.21.108, 3.4.21.109, 3.4.21.112, 3.4.21.117, 3.4.21.118, 3.4.21.12, 3.4.21.19, 3.4.21.2, 3.4.21.20, 3.4.21.25, 3.4.21.26, 3.4.21.3, 3.4.21.34, 3.4.21.35, 3.4.21.36, 3.4.21.37, 3.4.21.39, 3.4.21.4, 3.4.21.48, 3.4.21.49, 3.4.21.50, 3.4.21.53, 3.4.21.57, 3.4.21.59, 3.4.21.61, 3.4.21.62, 3.4.21.63, 3.4.21.64, 3.4.21.65, 3.4.21.66, 3.4.21.67, 3.4.21.70, 3.4.21.71, 3.4.21.76, 3.4.21.78, 3.4.21.79, 3.4.21.80, 3.4.21.81, 3.4.21.82, 3.4.21.90, 3.4.21.91, 3.4.21.92, 3.4.21.93, 3.4.21.94, 3.4.21.96, 3.4.21.97, 3.4.21.99, 3.4.22.1, 3.4.22.10, 3.4.22.15, 3.4.22.16, 3.4.22.2, 3.4.22.25, 3.4.22.27, 3.4.22.3, 3.4.22.30, 3.4.22.31, 3.4.22.32, 3.4.22.33, 3.4.22.34, 3.4.22.35, 3.4.22.37, 3.4.22.38, 3.4.22.39, 3.4.22.41, 3.4.22.42, 3.4.22.43, 3.4.22.44, 3.4.22.46, 3.4.22.47, 3.4.22.48, 3.4.22.50, 3.4.22.51, 3.4.22.52, 3.4.22.6, 3.4.22.67, 3.4.22.7, 3.4.22.8, 3.4.23.1, 3.4.23.12, 3.4.23.16, 3.4.23.18, 3.4.23.19, 3.4.23.2, 3.4.23.20, 3.4.23.21, 3.4.23.22, 3.4.23.23, 3.4.23.24, 3.4.23.25, 3.4.23.26, 3.4.23.28, 3.4.23.29, 3.4.23.3, 3.4.23.30, 3.4.23.31, 3.4.23.32, 3.4.23.34, 3.4.23.40, 3.4.23.41, 3.4.23.42, 3.4.23.44, 3.4.23.47, 3.4.23.49, 3.4.23.5, 3.4.24.1, 3.4.24.11, 3.4.24.12, 3.4.24.15, 3.4.24.17, 3.4.24.18, 3.4.24.20, 3.4.24.21, 3.4.24.22, 3.4.24.23, 3.4.24.24, 3.4.24.25, 3.4.24.26, 3.4.24.27, 3.4.24.28, 3.4.24.29, 3.4.24.30, 3.4.24.31, 3.4.24.33, 3.4.24.34, 3.4.24.35, 3.4.24.36, 3.4.24.37, 3.4.24.38, 3.4.24.39, 3.4.24.40, 3.4.24.41, 3.4.24.42, 3.4.24.43, 3.4.24.44, 3.4.24.45, 3.4.24.46, 3.4.24.47, 3.4.24.48, 3.4.24.49, 3.4.24.50, 3.4.24.51, 3.4.24.52, 3.4.24.53, 3.4.24.54, 3.4.24.6, 3.4.24.60, 3.4.24.61, 3.4.24.62, 3.4.24.63, 3.4.24.65, 3.4.24.66, 3.4.24.67, 3.4.24.69, 3.4.24.72, 3.4.24.73, 3.4.24.74, 3.4.24.78, 3.4.24.81, 3.4.24.83, 3.4.24.85, 3.4.25.1, 5.3.4.1 | MetaCyc_GHWB_717_MONOMER or MetaCyc_GHWB_1632_MONOMER or MetaCyc_GHWB_1986_MONOMER or MetaCyc_GHWB_1859_MONOMER or MetaCyc_GHWB_648_MONOMER or MetaCyc_GHWB_396_MONOMER | -
MNXR61807_i | H2O + protein polypeptide chain <=> a peptide | intracellular | 3.4.24.-, 3.4.24.55, 3.4.24.76, 3.4.24.77 | MetaCyc_GHWB_717_MONOMER or MetaCyc_GHWB_1632_MONOMER or MetaCyc_GHWB_1986_MONOMER | -
MNXR61786_i | H2O + a peptide with a leader sequence <=> a leader sequence + a peptide | intracellular | 3.4.21.89 | MetaCyc_GHWB_1138_MONOMER or MetaCyc_GHWB_1739_MONOMER | -
MNXR61741_i | H2O + protein polypeptide chain <=> an L-amino acid + a peptide | intracellular | 3.4.11.-, 3.4.11.13, 3.4.11.22, 3.4.11.23 | MetaCyc_GHWB_98_MONOMER or MetaCyc_GHWB_1715_MONOMER | -
MNXR61739_i | H2O + a peptide <=> an L-amino acid + a peptide | intracellular | 3.4.11.1, 3.4.11.14, 3.4.11.16, 3.4.11.9, 3.4.16.5, 3.4.17.1, 3.4.17.18, 3.4.17.19 | MetaCyc_GHWB_98_MONOMER or MetaCyc_GHWB_1715_MONOMER | -
MNXR61746_i | H2O + tripeptide <=> an L-amino acid + dipeptide | intracellular | 3.4.11.4 | MetaCyc_GHWB_1137_MONOMER | -
MNXR61754_i | H2O + protein polypeptide chain <=> a peptide + dipeptide | intracellular | 3.4.14.11 | MetaCyc_GHWB_1656_MONOMER | -
MNXR61801_i | a cleaved type IV prepillin + a peptide <=> a type IV prepillin | intracellular | 3.4.23.43 | MetaCyc_GHWB_767_MONOMER | -
MNXR7457_i: 2'-Deoxyribonucleoside diphosphate:oxidized-thioredoxin 2'-oxidoreductase | thioredoxin + ribonucleoside diphosphate <=> thioredoxin disulfide + H2O + 2'-deoxyribonucleoside diphosphate | intracellular | 1.17.4.1 | MetaCyc_GHWB_1265_MONOMER or MetaCyc_GHWB_1266_MONOMER | -
MNXR64198_i | thioredoxin <=> thioredoxin disulfide + 2 e(-) | intracellular | - | - | -
MNXR23934_i | H(+) + NADH(2-) + a trans-octadec-2-enoyl-[acp] <=> a stearoyl-[acp] + NAD(+) | intracellular | 1.3.1.9 | - | -
MNXR63775_i | H2O + a stearoyl-[acp] <=> H(+) + stearate + holo-[acyl-carrier protein] | intracellular | 3.1.2.14 | - | -
MNXR37887_i | H2O + a palmitoyl-[acp] <=> H(+) + palmitate + holo-[acyl-carrier protein] | intracellular | 3.1.2.14 | - | -
MNXR23954_i | H(+) + NADH(2-) + a trans hexadecenoyl-[acp] <=> a palmitoyl-[acp] + NAD(+) | intracellular | 1.3.1.9 | - | -
MNXR23953_i | H(+) + NADH(2-) + a trans tetradec-2-enoyl-[acp] <=> a myristoyl-[acp] + NAD(+) | intracellular | 1.3.1.9 | - | -
MNXR23952_i | H(+) + NADH(2-) + a trans dodec-2-enoyl-[acp] <=> a dodecanoyl-[acp] + NAD(+) | intracellular | 1.3.1.9 | - | -
MNXR23951_i | H(+) + NADH(2-) + a trans-Δ2-decenoyl-[acp] <=> a decanoyl-[acp] + NAD(+) | intracellular | 1.3.1.9 | - | -
MNXR23950_i | H(+) + NADH(2-) + a trans oct-2-enoyl-[acp] <=> an octanoyl-[acp] + NAD(+) | intracellular | 1.3.1.9 | - | -
MNXR23949_i | H(+) + NADH(2-) + a trans hex-2-enoyl-[acp] <=> a hexanoyl-[acp] + NAD(+) | intracellular | 1.3.1.9 | - | -
MNXR22522_i | 2 H2O + acetyl-CoA(4-) <=> 5 H(+) + CoA + glyoxylate | intracellular | - | - | -
MNXR61984_i | H2O + acetyl-CoA(4-) + acetoacetyl-CoA <=> H(+) + CoA + (3S)-3-hydroxy-3-methylglutaryl-CoA(5-) | intracellular | 2.3.3.10 | MetaCyc_GHWB_620_MONOMER | -
MNXR63001_i | L-glutamate + N-acetylglutaminylglutamine amide <=> L-glutamine zwitterion + N-acetylglutaminylglutamine | intracellular | - | MetaCyc_GHWB_1453_MONOMER | -
MNXR56370_i: 2-Acetolactate pyruvate-lyase (carboxylating) | pyruvate + 2-Hydroxyethyl-ThPP <=> H(+) + 2-acetyllactate + Thiamine diphosphate | intracellular | 2.2.1.6 | str0923 or str1872 or str1873 | -
MNXR62024_i | H(+) + isobutyryl-CoA + FAD <=> H(+) + FADH2 + methylacrylyl-CoA | intracellular | 1.3.8.- | - | -